# C5-Branched dibasic acid metabolism - Paenibacillus sp. E222
KEGG pathway pezz00660
Organism: Paenibacillus sp. E222 (Prokaryotes > Bacteria > Bacilli > Paenibacillus)
Derived from the reference map by orthology, which does not show that the pathway is active here.
Class: Metabolism > Carbohydrate metabolism

Isoleucine biosynthesis, pyruvate => 2-oxobutanoate (module M00535, partly present)
1) Pyruvate => (R)-2-Methylmalate. Reaction R07399. No gene is listed for this step.
2) (R)-2-Methylmalate <=> 2-Methylmaleate. (R)-2-Methylmalate <=> 2-Methylmaleate + H2O (R03896, EC 4.2.1.35). Catalysed by 3-isopropylmalate/(R)-2-methylmalate dehydratase large subunit: leuC (HW560_17775); 3-isopropylmalate/(R)-2-methylmalate dehydratase small subunit: leuD (HW560_17780).
3) 2-Methylmaleate <=> D-erythro-3-Methylmalate. 2-Methylmaleate + H2O <=> D-erythro-3-Methylmalate (R03898, EC 4.2.1.35). Catalysed by 3-isopropylmalate/(R)-2-methylmalate dehydratase large subunit: leuC; 3-isopropylmalate/(R)-2-methylmalate dehydratase small subunit: leuD.
4) D-erythro-3-Methylmalate <=> 2-Oxobutanoate. 2-Oxobutanoate + CO2 + NADH + H+ <=> D-erythro-3-Methylmalate + NAD+ (R00994, EC 1.1.1.85). Catalysed by 3-isopropylmalate dehydrogenase: leuB (HW560_29350).

Further reactions
  Pyruvate => (S)-2-Acetolactate. (S)-2-Acetolactate + CO2 <=> 2 Pyruvate (R00226, EC 2.2.1.6). Catalysed by acetolactate synthase I/II/III large subunit: HW560_08815, HW560_28705, ilvB (HW560_29375); acetolactate synthase I/III small subunit: ilvN (HW560_29370).
  Itaconate <=> Itaconyl-CoA. ATP + Itaconate + CoA <=> ADP + Orthophosphate + Itaconyl-CoA (R02404, EC 6.2.1.5). Catalysed by succinyl-CoA synthetase alpha subunit: sucD (HW560_27025); succinyl-CoA synthetase beta subunit: sucC (HW560_27030).
